KBase model GCF_000183725.1: genome-scale metabolic model of Sulfuricurvum kujiense DSM 16994

The model has 912 reactions, 894 metabolites and 557 genes. Metabolites by compartment: cytosol 835, extracellular space 59.
The model file names no subsystems; reactions are grouped by the subsystem or pathway that their identifiers have in BiGG, VMH, KEGG or MetaCyc, so a group may be only a fragment of its pathway.

Subsystems (reactions, genes):
- Reactions with no subsystem: 208, 160
- Exchange and demand reactions: 62, 0
- Glycerophospholipid metabolism: 59, 11
- Transport: 47, 24
- Purine metabolism: 39, 30
- Pyrimidine metabolism: 32, 23
- Fatty acid biosynthesis: 29, 11
- Porphyrin and chlorophyll metabolism: 25, 18
- Phenylalanine, tyrosine and tryptophan biosynthesis: 19, 17
- Arginine and proline metabolism: 18, 16
- Lipopolysaccharide biosynthesis: 18, 12
- Folate biosynthesis: 15, 12
- Glycolysis / Gluconeogenesis: 15, 20
- Cysteine and methionine metabolism: 13, 13
- Terpenoid backbone biosynthesis: 12, 6
- Glycine, serine and threonine metabolism: 12, 16
- Pantothenate and CoA biosynthesis: 11, 8
- Histidine metabolism: 11, 11
- Alanine, aspartate and glutamate metabolism: 11, 17
- Ubiquinone and other terpenoid-quinone biosynthesis: 11, 5
- Nicotinate and nicotinamide metabolism: 10, 8
- Lipopolysaccharide Biosynthesis / Recycling: 10, 0
- Oxidative Phosphorylation: 9, 29
- Riboflavin metabolism: 9, 6
- Transport, Inner Membrane: 9, 4
- Lysine biosynthesis: 9, 6
- Citrate cycle (TCA cycle): 8, 7
- Amino sugar and nucleotide sugar metabolism: 8, 11
- Valine, leucine and isoleucine biosynthesis: 8, 7
- Peptidoglycan biosynthesis: 7, 4
- Inorganic Ion Transport and Metabolism: 7, 12
- Cofactor and Prosthetic Group Biosynthesis: 6, 7
- Vitamin B6 metabolism: 6, 6
- One carbon pool by folate: 6, 3
- Fructose and mannose metabolism: 5, 6
- Nitrogen metabolism: 5, 10
- Pentose phosphate pathway: 5, 5
- Propanoate metabolism: 5, 3
- Pyruvate metabolism: 4, 4
- Streptomycin biosynthesis: 4, 6
- Thiamine metabolism: 4, 3
- Glyoxylate and dicarboxylate metabolism: 4, 5
- Methane metabolism: 3, 3
- Phenylalanine metabolism: 3, 3
- Valine, leucine and isoleucine degradation: 3, 1
- Galactose metabolism: 3, 4
- Citric Acid Cycle: 3, 6
- D-Glutamine and D-glutamate metabolism: 3, 3
- Glutathione metabolism: 3, 4
- Biotin metabolism: 3, 3
- beta-Alanine metabolism: 3, 4
- Lysine degradation: 2, 1
- Cysteine Metabolism: 2, 4
- Lipid A-core biosynthesis (E. coli K-12): 2, 3
- Taurine and hypotaurine metabolism: 2, 2
- Carbon fixation in photosynthetic organisms: 2, 2
- Aminobenzoate degradation: 2, 3
- Sulfur metabolism: 2, 1
- superpathway of chorismate metabolism: 2, 1
- Butanoate metabolism: 2, 2
- adenosylcobalamin biosynthesis II (aerobic): 2, 3
- D-Alanine metabolism: 2, 1
- aerobic respiration I (cytochrome c): 2, 7
- Ascorbate and aldarate metabolism: 2, 1
- long-chain fatty acid activation: 2, 1
- Glycerolipid metabolism: 2, 2
- S-adenosyl-L-methionine cycle I: 1, 1
- superpathway of (Kdo)2-lipid A biosynthesis: 1, 1
- (aminomethyl)phosphonate degradation: 1, 1
- Transport, Vacuolar: 1, 0
- Purine and Pyrimidine Biosynthesis: 1, 1
- Teichoic acid biosynthesis: 1, 1
- superpathway of phospholipid biosynthesis I (bacteria): 1, 2
- Peptidoglycan Metabolism: 1, 1
- Pentose and glucuronate interconversions: 1, 1
- Naphthalene degradation: 1, 1
- superoxide radicals degradation: 1, 2
- TCA cycle VII (acetate-producers): 1, 1
- Oxidoreduction of electron transfer metabolites: 1, 14
- rubber biosynthesis: 1, 1
- ATP biosynthesis: 1, 5
- Starch and sucrose metabolism: 1, 1
- ophiobolin F biosynthesis: 1, 1
- Quinone Biosynthesis: 1, 1
- Central Metabolism: 1, 6
- Carbon fixation pathways in prokaryotes: 1, 5
- Channel-type facilitator: 1, 2
- Styrene degradation: 1, 1
- Biosynthesis of siderophore group nonribosomal peptides: 1, 1
- Nucleotide Metabolism: 1, 2
- arsenic detoxification (mammals): 1, 1
- superpathway of histidine, purine, and pyrimidine biosynthesis: 1, 1
- Transport, Outer Membrane Porin: 1, 1
- Tryptophan metabolism: 1, 1
- sedoheptulose bisphosphate bypass: 1, 1
- superpathway of purine nucleotides de novo biosynthesis II: 1, 1
- Fatty acid activation: 1, 1
- Threonine and Lysine Metabolism: 1, 0
- Valine, leucine, and isoleucine metabolism: 1, 0
- L-isoleucine degradation I: 1, 0
- Fatty acid synthesis: 1, 0
- Transport, extracellular: 1, 0
- L-lysine biosynthesis I: 1, 0
- Toluene degradation: 1, 0
- Lipids: 1, 0
- L-leucine degradation I: 1, 0

Biomass reaction GramNegativeBiomass auto biomass: 35.5403 H2O + 40.1102 ATP + 0.00309647 NAD + 0.00309647 NADP + 0.00309647 CoA + 0.00309647 FAD + 0.00309647 Pyridoxal phosphate + 0.00309647 S-Adenosyl-L-methionine + 0.219088 L-Glutamate + 0.00309647 Heme + 0.00309647 Mn2+ + 0.50987 Glycine + 0.00309647 Zn2+ + 0.427934 L-Alanine + 0.135407 GTP + 0.285438 L-Lysine + 0.200831 L-Aspartate + 0.00309647 GSH + 0.00309647 Sulfate + 0.246697 L-Arginine + 0.0841036 CTP + 0.219088 L-Glutamine + 0.179456 L-Serine + 0.00309647 TPP + 0.00309647 Cu2+ + 0.127801 L-Methionine + 0.0908319 UTP + 0.00309647 Ca2+ + 0.0472019 L-Tryptophan + 0.154519 L-Phenylalanine + 0.120677 L-Tyrosine + 0.0761465 L-Cysteine + 0.00309647 Tetrahydrofolate + 0.00309647 Cl- + 0.375389 L-Leucine + 0.0177519 dATP + 0.00309647 Putrescine + 0.0792636 L-Histidine + 0.184355 L-Proline + 0.200831 L-Asparagine + 0.00309647 Co2+ + 0.352233 L-Valine + 0.211073 L-Threonine + 0.00309647 Calomide + 0.00309647 10-Formyltetrahydrofolate + 0.00309647 K+ + 0.00309647 Riboflavin + 0.0142912 dGTP + 0.00309647 Mg + 0.00309647 Spermidine + 0.241799 L-Isoleucine + 0.00309647 5-Methyltetrahydrofolate + 0.0142912 dCTP + 0.0177519 TTP + 0.00309647 Siroheme + 0.0250106 Bactoprenyl diphosphate + 0.00309647 Fe2+ + 0.00309647 fe3 + 0.00309647 ACP + 0.00309647 2-Demethylmenaquinone 8 + 0.0250106 core oligosaccharide lipid A + 0.00309647 Menaquinone 8 + 0.010648 phosphatidylethanolamine dioctadecanoyl + 0.010648 Phosphatidylglycerol dioctadecanoyl + 0.00309647 Ubiquinone-8 + 0.0250106 Peptidoglycan polymer (n subunits) + 0.010648 Diisoheptadecanoylphosphatidylethanolamine + 0.010648 Dianteisoheptadecanoylphosphatidylethanolamine + 0.010648 Diisoheptadecanoylphosphatidylglycerol + 0.010648 Dianteisoheptadecanoylphosphatidylglycerol + 0.010648 Stearoylcardiolipin (B. subtilis) + 0.010648 Isoheptadecanoylcardiolipin (B. subtilis) + 0.010648 Anteisoheptadecanoylcardiolipin (B. subtilis) + Protein biosynthesis + DNA replication + RNA transcription => 40 ADP + 39.9969 Phosphate + 0.484604 PPi + 40 H+ + 0.00309647 Dimethylbenzimidazole + 0.00309647 Cobinamide + Biomass + 0.00309647 apo-ACP + 0.0250106 Peptidoglycan polymer (n-1 subunits)